A KEGG organism pathway
Organism: Legionella israelensis (Prokaryotes > Bacteria > other Gammaproteobacteria > Legionella) (part 5 of 6)
Projected from a reference pathway through KEGG orthologs, so not all of it need apply to this organism.

## Further reactions
- (S)-3-Hydroxybutanoyl-CoA <=> (R)-3-Hydroxybutanoyl-CoA (R03276, EC 5.1.2.3). Catalysed by 3-hydroxyacyl-CoA dehydrogenase / enoyl-CoA hydratase / 3-hydroxybutyryl-CoA epimerase: E4T55_01675.
- (R)-3-Hydroxybutanoyl-CoA <=> Poly-beta-hydroxybutyrate. n (R)-3-Hydroxybutanoyl-CoA <=> Poly-beta-hydroxybutyrate + n CoA (R04254, EC 2.3.1.304). Catalysed by poly[(R)-3-hydroxyalkanoate] polymerase subunit PhaC: E4T55_04700, phaC (E4T55_04870).
- Propanoyl-CoA <=> Propanoyl phosphate. Propanoyl-CoA + Orthophosphate <=> Propanoyl phosphate + CoA (R00921, EC 2.3.1.8). Catalysed by phosphate acetyltransferase: E4T55_10840, E4T55_11210.
- Propanoyl-CoA <=> 2-Methylacetoacetyl-CoA. Propanoyl-CoA + Acetyl-CoA <=> CoA + 2-Methylacetoacetyl-CoA (R00927, EC 2.3.1.16). Catalysed by acetyl-CoA acyltransferase: E4T55_00010.
- Propanoyl-CoA <=> Enzyme N6-(S-propyldihydrolipoyl)lysine. Propanoyl-CoA + Enzyme N6-(dihydrolipoyl)lysine <=> CoA + Enzyme N6-(S-propyldihydrolipoyl)lysine (R10998, EC 2.3.1.168). Catalysed by 2-oxoisovalerate dehydrogenase E2 component (dihydrolipoyl transacylase): E4T55_14645.
- L-Glutamate <=> L-Glutamine. L-Glutamine + H2O <=> L-Glutamate + Ammonia (R00256, EC 3.5.1.2, 6.3.5.5). Catalysed by glutaminase: glsA (E4T55_01785); carbamoyl-phosphate synthase large subunit: carB; carbamoyl-phosphate synthase small subunit: E4T55_03140; phosphoribosylformylglycinamidine synthase subunit PurQ / glutaminase: purQ.
- L-Glutamate <=> D-Glutamate (R00260, EC 5.1.1.3). Catalysed by glutamate racemase: E4T55_02995.
- L-Glutamate <=> (S)-1-Pyrroline-5-carboxylate. (S)-1-Pyrroline-5-carboxylate + NAD+ + 2 H2O <=> L-Glutamate + NADH + H+ (R00707, EC 1.2.1.88). Catalysed by RHH-type transcriptional regulator, proline utilization regulon repressor / proline dehydrogenase / delta 1-pyrroline-5-carboxylate dehydrogenase: putA.
- 2-Oxoglutarate <=> L-Glutamate. L-Glutamate + NAD+ + H2O <=> 2-Oxoglutarate + Ammonia + NADH + H+ (R00243, EC 1.4.1.2). Catalysed by glutamate dehydrogenase: E4T55_14550.
- (4R)-4-Hydroxy-2-oxoglutarate <=> L-erythro-4-Hydroxyglutamate. L-erythro-4-Hydroxyglutamate + 2-Oxoglutarate <=> (4R)-4-Hydroxy-2-oxoglutarate + L-Glutamate (R05052, EC 2.6.1.1). Catalysed by aspartate aminotransferase: E4T55_07090.
- L-erythro-4-Hydroxyglutamate <=> L-1-Pyrroline-3-hydroxy-5-carboxylate. L-1-Pyrroline-3-hydroxy-5-carboxylate + NAD+ + 2 H2O <=> L-erythro-4-Hydroxyglutamate + NADH + H+ (R04444, EC 1.2.1.88). Catalysed by RHH-type transcriptional regulator, proline utilization regulon repressor / proline dehydrogenase / delta 1-pyrroline-5-carboxylate dehydrogenase: putA.
- L-erythro-4-Hydroxyglutamate <=> L-1-Pyrroline-3-hydroxy-5-carboxylate. L-1-Pyrroline-3-hydroxy-5-carboxylate + NADP+ + 2 H2O <=> L-erythro-4-Hydroxyglutamate + NADPH + H+ (R04445, EC 1.2.1.88). Catalysed by RHH-type transcriptional regulator, proline utilization regulon repressor / proline dehydrogenase / delta 1-pyrroline-5-carboxylate dehydrogenase: putA.
- L-erythro-4-Hydroxyglutamate <=> L-4-Hydroxyglutamate semialdehyde. L-erythro-4-Hydroxyglutamate + NADH + H+ <=> L-4-Hydroxyglutamate semialdehyde + NAD+ + H2O (R05051, EC 1.2.1.88). Catalysed by RHH-type transcriptional regulator, proline utilization regulon repressor / proline dehydrogenase / delta 1-pyrroline-5-carboxylate dehydrogenase: putA.
- (4R)-4-Hydroxy-2-oxoglutarate <=> L-erythro-4-Hydroxyglutamate. D-Aspartate + (4R)-4-Hydroxy-2-oxoglutarate <=> Oxaloacetate + L-erythro-4-Hydroxyglutamate (R05053, EC 2.6.1.21). Catalysed by D-alanine transaminase: E4T55_01295.
- Glycine <=> L-2-Amino-3-oxobutanoic acid. Acetyl-CoA + Glycine <=> CoA + L-2-Amino-3-oxobutanoic acid (R00371, EC 2.3.1.29). Catalysed by glycine C-acetyltransferase: E4T55_02930.
- Glycine <=> L-Threonine. L-Threonine <=> Glycine + Acetaldehyde (R00751, EC 4.1.2.48). Catalysed by threonine aldolase: E4T55_13995.
- L-Threonine <=> L-2-Amino-3-oxobutanoic acid. L-Threonine + NAD+ <=> L-2-Amino-3-oxobutanoic acid + NADH + H+ (R01465, EC 1.1.1.103). Catalysed by threonine 3-dehydrogenase: E4T55_02925.
- Acetate <=> Acetyl adenylate. ATP + Acetate <=> Diphosphate + Acetyl adenylate (R00316, EC 6.2.1.1). Catalysed by acetyl-CoA synthetase: acs.
- Acetyl adenylate <=> Acetyl-CoA. Acetyl adenylate + CoA <=> AMP + Acetyl-CoA (R00236, EC 6.2.1.1). Catalysed by acetyl-CoA synthetase: acs.
- Acetaldehyde <=> Acetate. Acetaldehyde + NAD+ + H2O <=> Acetate + NADH + H+ (R00710, EC 1.2.1.3). Catalysed by aldehyde dehydrogenase (NAD+): E4T55_14000.
- Acetyl phosphate <=> Acetate. Acetyl phosphate + H2O <=> Acetate + Orthophosphate (R00317, EC 3.6.1.7). Catalysed by acylphosphatase: E4T55_10095.
- Pyruvate <=> L-Cysteine. L-Cysteine + H2O <=> Hydrogen sulfide + Pyruvate + Ammonia (R00782, EC 4.4.1.13). Catalysed by cysteine-S-conjugate beta-lyase: E4T55_13615.
- L-Cystine <=> Thiocysteine. L-Cystine + H2O <=> Pyruvate + Ammonia + Thiocysteine (R02408, EC 4.4.1.13). Catalysed by cysteine-S-conjugate beta-lyase: E4T55_13615.
- L-Cysteate <=> 3-Sulfopyruvate. L-Cysteate + 2-Oxoglutarate <=> 3-Sulfopyruvate + L-Glutamate (R02433, EC 2.6.1.1). Catalysed by aspartate aminotransferase: E4T55_07090.
- Pyruvate <=> D-Alanine. D-Alanine + 2-Oxoglutarate <=> Pyruvate + D-Glutamate (R01148, EC 2.6.1.21). Catalysed by D-alanine transaminase: E4T55_01295.
- D-Alanine <=> D-Alanyl-D-alanine. ATP + 2 D-Alanine <=> ADP + Orthophosphate + D-Alanyl-D-alanine (R01150, EC 6.3.2.4). Catalysed by D-alanine-D-alanine ligase: E4T55_04825.
- Pyruvate <=> D-Alanine. D-Amino acid + Pyruvate <=> 2-Oxo acid + D-Alanine (R01344, EC 2.6.1.21). Catalysed by D-alanine transaminase: E4T55_01295.
- 3-Sulfinylpyruvate <=> 3-Sulfino-L-alanine. 3-Sulfino-L-alanine + 2-Oxoglutarate <=> 3-Sulfinylpyruvate + L-Glutamate (R02619, EC 2.6.1.1). Catalysed by aspartate aminotransferase: E4T55_07090.
- L-Cysteine + [Enzyme]-cysteine <=> [Enzyme]-S-sulfanylcysteine. [Enzyme]-cysteine + L-Cysteine <=> [Enzyme]-S-sulfanylcysteine + L-Alanine (R07460, EC 2.8.1.7). Catalysed by cysteine desulfurase: E4T55_01030.
- Mercaptopyruvate <=> L-Cysteine. L-Cysteine + 2-Oxoglutarate <=> Mercaptopyruvate + Glutamate (R00896, EC 2.6.1.1). Catalysed by aspartate aminotransferase: E4T55_07090.
- Phosphoenolpyruvate <=> Pyruvate. Nucleoside triphosphate + Pyruvate <=> NDP + Phosphoenolpyruvate (R02320, EC 2.7.1.40). Catalysed by pyruvate kinase: pyk.
- Oxaloacetate <=> L-Aspartate. L-Aspartate + H2O + Oxygen <=> Oxaloacetate + Ammonia + Hydrogen peroxide (R00357, EC 1.4.3.16). Catalysed by L-aspartate oxidase: nadB.
- 2-Oxoglutarate <=> Succinyl-CoA. 2-Oxoglutarate + CoA + NAD+ <=> Succinyl-CoA + CO2 + NADH + H+ (R08549, EC 1.2.1.105). Catalysed by 2-oxoglutarate dehydrogenase E1 component: E4T55_09805; dihydrolipoyl dehydrogenase: lpdA, E4T55_14500; 2-oxoglutarate dehydrogenase E2 component (dihydrolipoamide succinyltransferase): odhB.
- D-Glutamate <=> D-Glutamine. D-Glutamine + H2O <=> D-Glutamate + Ammonia (R01579, EC 3.5.1.2). Catalysed by glutaminase: glsA; phosphoribosylformylglycinamidine synthase subunit PurQ / glutaminase: purQ.
- 2-Methylprop-2-enoyl-CoA <=> (S)-3-Hydroxyisobutyryl-CoA. 2-Methylprop-2-enoyl-CoA + H2O <=> (S)-3-Hydroxyisobutyryl-CoA (R04224, EC 4.2.1.17). Catalysed by 3-hydroxyacyl-CoA dehydrogenase / enoyl-CoA hydratase / 3-hydroxybutyryl-CoA epimerase: E4T55_01675.
- (S)-3-Hydroxyisobutyrate <=> (S)-Methylmalonate semialdehyde. (S)-3-Hydroxyisobutyrate + NAD+ <=> (S)-Methylmalonate semialdehyde + NADH + H+ (R05066, EC 1.1.1.31). Catalysed by 3-hydroxyisobutyrate dehydrogenase: mmsB (E4T55_08265).
- (S)-Methylmalonate semialdehyde <=> Propanoyl-CoA. (S)-Methylmalonate semialdehyde + CoA + NAD+ <=> Propanoyl-CoA + CO2 + NADH + H+ (R00935, EC 1.2.1.27). Catalysed by malonate-semialdehyde dehydrogenase (acetylating) / methylmalonate-semialdehyde dehydrogenase: E4T55_08260.
- (S)-Methylmalonate semialdehyde <=> Methylmalonate. (S)-Methylmalonate semialdehyde + NAD+ + H2O <=> Methylmalonate + NADH + H+ (R03869, EC 1.2.1.3). Catalysed by aldehyde dehydrogenase (NAD+): E4T55_14000.
- 2-Methylpropanoyl-CoA <=> [Dihydrolipoyllysine-residue (2-methylpropanoyl)transferase] S-(2-methylpropanoyl)dihydrolipoyllysine. 2-Methylpropanoyl-CoA + Enzyme N6-(dihydrolipoyl)lysine <=> CoA + [Dihydrolipoyllysine-residue (2-methylpropanoyl)transferase] S-(2-methylpropanoyl)dihydrolipoyllysine (R02662, EC 2.3.1.168). Catalysed by 2-oxoisovalerate dehydrogenase E2 component (dihydrolipoyl transacylase): E4T55_14645.
- Phenylpyruvate <=> 2-Hydroxyphenylacetate. Phenylpyruvate + Oxygen <=> 2-Hydroxyphenylacetate + CO2 (R01372, EC 1.13.11.27). Catalysed by 4-hydroxyphenylpyruvate dioxygenase: hppD.
- D-Phenylalanine <=> Phenylpyruvate. D-Phenylalanine + 2-Oxoglutarate <=> Phenylpyruvate + D-Glutamate (R01582, EC 2.6.1.21). Catalysed by D-alanine transaminase: E4T55_01295.
- 2-Phenylacetamide <=> Phenylacetic acid. 2-Phenylacetamide + H2O <=> Phenylacetic acid + Ammonia (R02540, EC 3.5.1.4). Catalysed by amidase: E4T55_02220, E4T55_06310.
- L-Phenylalanine <=> L-Tyrosine. Tetrahydrobiopterin + L-Phenylalanine + Oxygen <=> Dihydrobiopterin + L-Tyrosine + H2O (R01795, EC 1.14.16.1). Catalysed by phenylalanine-4-hydroxylase: E4T55_05130.
- Itaconate <=> Itaconyl-CoA. ATP + Itaconate + CoA <=> ADP + Orthophosphate + Itaconyl-CoA (R02404, EC 6.2.1.5). Catalysed by succinyl-CoA synthetase alpha subunit: sucD; succinyl-CoA synthetase beta subunit: sucC.
- D-Fructose 6-phosphate <=> D-Fructose 1,6-bisphosphate. Diphosphate + D-Fructose 6-phosphate <=> Orthophosphate + D-Fructose 1,6-bisphosphate (R00764, EC 2.7.1.90). Catalysed by ATP-dependent phosphofructokinase / diphosphate-dependent phosphofructokinase: E4T55_04050.
- GTP <=> Guanosine 3'-diphosphate 5'-triphosphate. ATP + GTP <=> AMP + Guanosine 3'-diphosphate 5'-triphosphate (R00429, EC 2.7.6.5). Catalysed by GTP pyrophosphokinase: relA (E4T55_00515); GTP diphosphokinase / guanosine-3',5'-bis(diphosphate) 3'-diphosphatase: spoT (E4T55_12605).
- Guanosine 3',5'-bis(diphosphate) <=> GDP. Guanosine 3',5'-bis(diphosphate) + H2O <=> GDP + Diphosphate (R00336, EC 3.1.7.2). Catalysed by GTP diphosphokinase / guanosine-3',5'-bis(diphosphate) 3'-diphosphatase: spoT.
- GDP <=> GTP. GTP + Pyruvate <=> GDP + Phosphoenolpyruvate (R00430, EC 2.7.1.40). Catalysed by pyruvate kinase: pyk.
- GTP <=> 3',5'-Cyclic GMP. GTP <=> 3',5'-Cyclic GMP + Diphosphate (R00434, EC 4.6.1.1). Catalysed by adenylate cyclase: E4T55_06430, E4T55_09660, E4T55_14610.
- Guanine <=> GMP. GMP + Diphosphate <=> Guanine + 5-Phospho-alpha-D-ribose 1-diphosphate (R01229, EC 2.4.2.8). Catalysed by hypoxanthine phosphoribosyltransferase: E4T55_01370.
- Xanthine <=> Xanthosine 5'-phosphate. Xanthosine 5'-phosphate + Diphosphate <=> Xanthine + 5-Phospho-alpha-D-ribose 1-diphosphate (R02142, EC 2.4.2.8). Catalysed by hypoxanthine phosphoribosyltransferase: E4T55_01370.
- Xanthosine 5'-phosphate <=> Xanthosine. Xanthosine 5'-phosphate + H2O <=> Xanthosine + Orthophosphate (R02719, EC 3.1.3.5). Catalysed by 5'/3'-nucleotidase: surE.
- Xanthosine <=> Xanthine. Xanthosine + Orthophosphate <=> Xanthine + alpha-D-Ribose 1-phosphate (R02297, EC 2.4.2.1). Catalysed by purine-nucleoside phosphorylase: E4T55_00625.
- dGTP <=> dGMP. dGTP + H2O <=> dGMP + Diphosphate (R01855, EC 3.6.1.-). Catalysed by XTP/dITP diphosphohydrolase: rdgB (E4T55_12365).
- dGTP <=> Deoxyguanosine. dGTP + H2O <=> Deoxyguanosine + Triphosphate (R01856, EC 3.1.5.1). Catalysed by dGTPase: E4T55_02845.
- Deoxyguanosine <=> dGMP. dGMP + H2O <=> Deoxyguanosine + Orthophosphate (R01968, EC 3.1.3.5). Catalysed by 5'/3'-nucleotidase: surE.
- Deoxyguanosine <=> Guanine. Deoxyguanosine + Orthophosphate <=> Guanine + 2-Deoxy-D-ribose 1-phosphate (R01969, EC 2.4.2.1). Catalysed by purine-nucleoside phosphorylase: E4T55_00625.
- Dihydrofolate <=> Folate. Dihydrofolate + NAD+ <=> Folate + NADH + H+ (R02235, EC 1.5.1.3). Catalysed by dihydrofolate reductase: E4T55_08490.
- Folate <=> Tetrahydrofolate. Tetrahydrofolate + 2 NAD+ <=> Folate + 2 NADH + 2 H+ (R00937, EC 1.5.1.3). Catalysed by dihydrofolate reductase: E4T55_08490.
- Folinic acid <=> 5,10-Methenyltetrahydrofolate. ATP + Folinic acid + H+ <=> ADP + Orthophosphate + 5,10-Methenyltetrahydrofolate (R02301, EC 6.3.3.2). Catalysed by 5-formyltetrahydrofolate cyclo-ligase: E4T55_04895.
- Tetrahydrofolate <=> 10-Formyltetrahydrofolate. L-Methionyl-tRNA + 10-Formyltetrahydrofolate <=> Tetrahydrofolate + N-Formylmethionyl-tRNA (R03940, EC 2.1.2.9). Catalysed by methionyl-tRNA formyltransferase: E4T55_10370.
- Tetrahydrofolate <=> 5,10-Methenyltetrahydrofolate. 5'-Phosphoribosylglycinamide + 5,10-Methenyltetrahydrofolate + H2O <=> 5'-Phosphoribosyl-N-formylglycinamide + Tetrahydrofolate (R04326, EC 2.1.2.2). Catalysed by phosphoribosylglycinamide formyltransferase 1: purN.
- Folate <=> Tetrahydrofolate. Tetrahydrofolate + 2 NADP+ <=> Folate + 2 NADPH + 2 H+ (R00940, EC 1.5.1.3). Catalysed by dihydrofolate reductase: E4T55_08490.
- Dihydrofolate <=> Folate. Dihydrofolate + NADP+ <=> Folate + NADPH + H+ (R02236, EC 1.5.1.3). Catalysed by dihydrofolate reductase: E4T55_08490.
- P1,P4-Bis(5'-adenosyl)tetraphosphate <=> ADP. P1,P4-Bis(5'-adenosyl)tetraphosphate + H2O <=> 2 ADP (R00125, EC 3.6.1.41). Catalysed by bis(5'-nucleosyl)-tetraphosphatase (symmetrical): E4T55_06230.
- Adenosine <=> Adenine. Adenosine + Orthophosphate <=> Adenine + alpha-D-Ribose 1-phosphate (R01561, EC 2.4.2.1). Catalysed by purine-nucleoside phosphorylase: E4T55_00625; purine-nucleoside/S-methyl-5'-thioadenosine phosphorylase / adenosine deaminase: pgeF.
- ATP <=> 3',5'-Cyclic AMP. ATP <=> 3',5'-Cyclic AMP + Diphosphate (R00089, EC 4.6.1.1). Catalysed by adenylate cyclase: E4T55_06430, E4T55_09660, E4T55_14610.
- dATP <=> dADP. dATP + Pyruvate <=> dADP + Phosphoenolpyruvate (R01138, EC 2.7.1.40). Catalysed by pyruvate kinase: pyk.
- dADP <=> dAMP. ATP + dAMP <=> ADP + dADP (R01547, EC 2.7.4.3). Catalysed by adenylate kinase: E4T55_00735.
- dAMP <=> Deoxyadenosine. dAMP + H2O <=> Deoxyadenosine + Orthophosphate (R02088, EC 3.1.3.5). Catalysed by 5'/3'-nucleotidase: surE.
- Deoxyadenosine <=> Deoxyinosine. Deoxyadenosine + H2O <=> Deoxyinosine + Ammonia (R02556, EC 3.5.4.4). Catalysed by adenosine deaminase: E4T55_09655, E4T55_12460.
- Deoxyadenosine <=> Adenine. Deoxyadenosine + Orthophosphate <=> Adenine + 2-Deoxy-D-ribose 1-phosphate (R02557, EC 2.4.2.1). Catalysed by purine-nucleoside phosphorylase: E4T55_00625.
- Hypoxanthine <=> Deoxyinosine. Deoxyinosine + Orthophosphate <=> Hypoxanthine + 2-Deoxy-D-ribose 1-phosphate (R02748, EC 2.4.2.1). Catalysed by purine-nucleoside phosphorylase: E4T55_00625.
- IMP <=> Hypoxanthine. IMP + Diphosphate <=> Hypoxanthine + 5-Phospho-alpha-D-ribose 1-diphosphate (R01132, EC 2.4.2.8). Catalysed by hypoxanthine phosphoribosyltransferase: E4T55_01370.
- Dimethylallyl diphosphate <=> tRNA containing 6-isopentenyladenosine. Dimethylallyl diphosphate + tRNA adenine <=> Diphosphate + tRNA containing 6-isopentenyladenosine (R01122, EC 2.5.1.75). Catalysed by tRNA dimethylallyltransferase: miaA (E4T55_05350).
- 3-Methyl-2-oxobutanoic acid <=> L-Valine. L-Valine + H2O + NAD+ <=> 3-Methyl-2-oxobutanoic acid + Ammonia + NADH + H+ (R01434, EC 1.4.1.9). Catalysed by leucine dehydrogenase: E4T55_09250.
- 3-Methyl-2-oxobutanoic acid <=> [Dihydrolipoyllysine-residue (2-methylpropanoyl)transferase] S-(2-methylpropanoyl)dihydrolipoyllysine. 3-Methyl-2-oxobutanoic acid + Enzyme N6-(lipoyl)lysine <=> [Dihydrolipoyllysine-residue (2-methylpropanoyl)transferase] S-(2-methylpropanoyl)dihydrolipoyllysine + CO2 (R01701, EC 1.2.4.4). Catalysed by 2-oxoisovalerate dehydrogenase E1 component subunit alpha: pdhA; 2-oxoisovalerate dehydrogenase E1 component subunit beta: E4T55_14650; 2-oxoisovalerate dehydrogenase E1 component: E4T55_09975.
- 2-Oxobutanoate <=> 2-(alpha-Hydroxypropyl)thiamine diphosphate. 2-Oxobutanoate + Thiamin diphosphate <=> 2-(alpha-Hydroxypropyl)thiamine diphosphate + CO2 (R10996, EC 1.2.4.4). Catalysed by 2-oxoisovalerate dehydrogenase E1 component subunit alpha: pdhA; 2-oxoisovalerate dehydrogenase E1 component subunit beta: E4T55_14650; 2-oxoisovalerate dehydrogenase E1 component: E4T55_09975.
- 2-(alpha-Hydroxypropyl)thiamine diphosphate <=> Enzyme N6-(S-propyldihydrolipoyl)lysine. 2-(alpha-Hydroxypropyl)thiamine diphosphate + Enzyme N6-(lipoyl)lysine <=> Enzyme N6-(S-propyldihydrolipoyl)lysine + Thiamin diphosphate (R10997, EC 1.2.4.4). Catalysed by 2-oxoisovalerate dehydrogenase E1 component subunit alpha: pdhA; 2-oxoisovalerate dehydrogenase E1 component subunit beta: E4T55_14650; 2-oxoisovalerate dehydrogenase E1 component: E4T55_09975.
- (S)-3-Methyl-2-oxopentanoic acid <=> L-Isoleucine. L-Isoleucine + NAD+ + H2O <=> (S)-3-Methyl-2-oxopentanoic acid + Ammonia + NADH + H+ (R02196, EC 1.4.1.9). Catalysed by leucine dehydrogenase: E4T55_09250.
- (S)-3-Methyl-2-oxopentanoic acid <=> [Dihydrolipoyllysine-residue (2-methylpropanoyl)transferase] S-(2-methylbutanoyl)dihydrolipoyllysine. (S)-3-Methyl-2-oxopentanoic acid + Enzyme N6-(lipoyl)lysine <=> [Dihydrolipoyllysine-residue (2-methylpropanoyl)transferase] S-(2-methylbutanoyl)dihydrolipoyllysine + CO2 (R04225, EC 1.2.4.4). Catalysed by 2-oxoisovalerate dehydrogenase E1 component subunit alpha: pdhA; 2-oxoisovalerate dehydrogenase E1 component subunit beta: E4T55_14650; 2-oxoisovalerate dehydrogenase E1 component: E4T55_09975.
- (S)-2-Methylbutanoyl-CoA <=> [Dihydrolipoyllysine-residue (2-methylpropanoyl)transferase] S-(2-methylbutanoyl)dihydrolipoyllysine. (S)-2-Methylbutanoyl-CoA + Enzyme N6-(dihydrolipoyl)lysine <=> CoA + [Dihydrolipoyllysine-residue (2-methylpropanoyl)transferase] S-(2-methylbutanoyl)dihydrolipoyllysine (R03174, EC 2.3.1.168). Catalysed by 2-oxoisovalerate dehydrogenase E2 component (dihydrolipoyl transacylase): E4T55_14645.
- D-Fructose 1-phosphate <=> Glycerone phosphate. D-Fructose 1-phosphate <=> Glycerone phosphate + D-Glyceraldehyde (R02568, EC 4.1.2.13). Catalysed by fructose-bisphosphate aldolase, class I: E4T55_05495.
- beta-D-Glucose <=> beta-D-Glucose 6-phosphate. ATP + beta-D-Glucose <=> ADP + beta-D-Glucose 6-phosphate (R01600, EC 2.7.1.2). Catalysed by glucokinase: E4T55_01135.
- alpha-D-Glucose <=> Dextrin. Dextrin + H2O <=> D-Glucose + Dextrin (R01791, EC 3.2.1.3). Catalysed by glucoamylase: E4T55_06490.
- CTP <=> CMP. CTP + H2O <=> CMP + Diphosphate (R00515, EC 3.6.1.-). Catalysed by nucleoside triphosphate pyrophosphatase: maf (E4T55_03275).
- CMP <=> Cytidine. CMP + H2O <=> Cytidine + Orthophosphate (R00511, EC 3.1.3.5). Catalysed by 5'/3'-nucleotidase: surE.
- Cytidine <=> Uridine. Cytidine + H2O <=> Uridine + Ammonia (R01878, EC 3.5.4.5). Catalysed by cytidine deaminase: cdd (E4T55_00620).
- Uracil <=> Pseudouridine 5'-phosphate. Uracil + D-Ribose 5-phosphate <=> Pseudouridine 5'-phosphate + H2O (R01055, EC 4.2.1.70). Catalysed by pseudouridylate synthase: E4T55_04125.
- CMP <=> Cytidine. ATP + Cytidine <=> ADP + CMP (R00513, EC 2.7.1.48). Catalysed by uridine kinase: E4T55_00380, E4T55_02710.
- CMP <=> Cytidine. UTP + Cytidine <=> UDP + CMP (R00516). Catalysed by uridine kinase: E4T55_00380, E4T55_02710.
- CMP <=> Cytidine. GTP + Cytidine <=> GDP + CMP (R00517, EC 2.7.1.48). Catalysed by uridine kinase: E4T55_00380, E4T55_02710.
- CMP <=> Cytidine. dATP + Cytidine <=> dADP + CMP (R01548). Catalysed by uridine kinase: E4T55_00380, E4T55_02710.
- CMP <=> Cytidine. dGTP + Cytidine <=> dGDP + CMP (R02091). Catalysed by uridine kinase: E4T55_00380, E4T55_02710.
- CMP <=> Cytidine. dCTP + Cytidine <=> dCDP + CMP (R02371). Catalysed by uridine kinase: E4T55_00380, E4T55_02710.
- CMP <=> Cytidine. dUTP + Cytidine <=> dUDP + CMP (R02372). Catalysed by uridine kinase: E4T55_00380, E4T55_02710.
- CDP <=> CMP. ATP + CMP <=> ADP + CDP (R00512, EC 2.7.4.25). Catalysed by CMP/dCMP kinase: E4T55_00690.
- dCTP <=> dUTP. dCTP + H2O <=> dUTP + Ammonia (R02325, EC 3.5.4.13). Catalysed by dCTP deaminase: E4T55_05890.
- dUDP <=> dUMP. ATP + dUMP <=> ADP + dUDP (R02098, EC 2.7.4.9). Catalysed by dTMP kinase: E4T55_00255.
- D-Lysine <=> 6-Amino-2-oxohexanoate. D-Lysine + 2-Oxo acid <=> 6-Amino-2-oxohexanoate + D-Amino acid (R02851, EC 2.6.1.21). Catalysed by D-alanine transaminase: E4T55_01295.
- L-Serine <=> Dehydroalanine. L-Serine <=> Dehydroalanine + H2O (R00590, EC 4.3.1.17). Catalysed by L-serine dehydratase: E4T55_02070.
- L-Serine <=> 5,10-Methylenetetrahydromethanopterin. L-Serine + 5,6,7,8-Tetrahydromethanopterin <=> 5,10-Methylenetetrahydromethanopterin + Glycine + H2O (R09099, EC 2.1.2.1). Catalysed by glycine hydroxymethyltransferase: E4T55_03995.
- Chitin <=> N-Acetyl-D-glucosamine. Chitin + H2O <=> N-Acetyl-D-glucosamine + Chitin (R01206, EC 3.2.1.14). Catalysed by chitinase: E4T55_04720, E4T55_04725.
- N-Acetyl-D-glucosamine <=> N-Acetyl-alpha-D-glucosamine 1-phosphate. N-Acetyl-D-glucosamine + ATP <=> N-Acetyl-alpha-D-glucosamine 1-phosphate + ADP (R08968, EC 2.7.1.162, 2.7.1.-). Catalysed by N-acetylmuramate 1-kinase: E4T55_08470.
- Chitin <=> Chitobiose. Chitin + H2O <=> Chitobiose + Chitin (R02334, EC 3.2.1.14). Catalysed by chitinase: E4T55_04720, E4T55_04725.
- Chitobiose <=> N-Acetyl-D-glucosamine. Chitobiose + H2O <=> 2 N-Acetyl-D-glucosamine (R00022, EC 3.2.1.52). Catalysed by beta-N-acetylhexosaminidase: E4T55_13560.
- Uroporphyrinogen I <=> Coproporphyrinogen I. Uroporphyrinogen I <=> Coproporphyrinogen I + 4 CO2 (R04972, EC 4.1.1.37). Catalysed by uroporphyrinogen decarboxylase: E4T55_03170.
- Heme <=> Heme O. Heme + H2O + trans,trans-Farnesyl diphosphate <=> Heme O + Diphosphate (R07411, EC 2.5.1.141). Catalysed by heme o synthase: E4T55_09350.
- Hydroxyproline <=> L-1-Pyrroline-3-hydroxy-5-carboxylate. Hydroxyproline + NAD+ <=> L-1-Pyrroline-3-hydroxy-5-carboxylate + NADH + H+ (R03291, EC 1.5.1.2). Catalysed by pyrroline-5-carboxylate reductase: E4T55_12570.
- Hydroxyproline <=> L-1-Pyrroline-3-hydroxy-5-carboxylate. Hydroxyproline + NADP+ <=> L-1-Pyrroline-3-hydroxy-5-carboxylate + NADPH + H+ (R03293, EC 1.5.1.2). Catalysed by pyrroline-5-carboxylate reductase: E4T55_12570.
- alpha-D-Ribose 1-phosphate <=> D-Ribose 5-phosphate (R01057, EC 5.4.2.2, 5.4.2.7). Catalysed by phosphopentomutase: E4T55_10200; phosphomannomutase / phosphoglucomutase: E4T55_04920.
- UMP <=> UTP. UTP + H2O <=> UMP + Diphosphate (R00662, EC 3.6.1.-). Catalysed by nucleoside triphosphate pyrophosphatase: maf.
- UMP <=> Uridine. UMP + H2O <=> Uridine + Orthophosphate (R00963, EC 3.1.3.5). Catalysed by 5'/3'-nucleotidase: surE.
- UMP <=> Uracil. UMP + Diphosphate <=> Uracil + 5-Phospho-alpha-D-ribose 1-diphosphate (R00966, EC 2.4.2.9). Catalysed by uracil phosphoribosyltransferase: E4T55_10315.
- UMP <=> Uridine. UTP + Uridine <=> UDP + UMP (R00967). Catalysed by uridine kinase: E4T55_00380, E4T55_02710.
- UMP <=> Uridine. GTP + Uridine <=> GDP + UMP (R00968, EC 2.7.1.48). Catalysed by uridine kinase: E4T55_00380, E4T55_02710.
- UMP <=> Uridine. ITP + Uridine <=> IDP + UMP (R00970). Catalysed by uridine kinase: E4T55_00380, E4T55_02710.
- UMP <=> Uridine. dGTP + Uridine <=> dGDP + UMP (R01880). Catalysed by uridine kinase: E4T55_00380, E4T55_02710.
- UMP <=> Uridine. dTTP + Uridine <=> dTDP + UMP (R02097). Catalysed by uridine kinase: E4T55_00380, E4T55_02710.
- UMP <=> Uridine. dCTP + Uridine <=> dCDP + UMP (R02327). Catalysed by uridine kinase: E4T55_00380, E4T55_02710.
- UMP <=> Uridine. dUTP + Uridine <=> dUDP + UMP (R02332). Catalysed by uridine kinase: E4T55_00380, E4T55_02710.
- Thiamin diphosphate <=> Thiamin monophosphate. Thiamin diphosphate + H2O <=> Thiamin monophosphate + Orthophosphate (R00615, EC 3.6.1.-). Catalysed by ribosome biogenesis GTPase / thiamine phosphate phosphatase: rsgA.
- Thiamin diphosphate <=> Thiamin triphosphate. Thiamin diphosphate + ADP <=> Thiamin triphosphate + AMP (R11319, EC 2.7.4.3). Catalysed by adenylate kinase: E4T55_00735.
- Inositol 1-phosphate <=> myo-Inositol. Inositol 1-phosphate + H2O <=> myo-Inositol + Orthophosphate (R01185, EC 3.1.3.25). Catalysed by myo-inositol-1(or 4)-monophosphatase: E4T55_01040.
- Menaquinone <=> Menaquinol. Menaquinone + H+ + NADH <=> Menaquinol + NAD+ (R02964, EC 1.6.5.2). Catalysed by NAD(P)H dehydrogenase (quinone): wrbA (E4T55_08200), E4T55_10235, wrbA (E4T55_10405).
- 2-Polyprenyl-6-methoxyphenol <=> 2-Polyprenyl-6-methoxy-1,4-benzoquinone. 2-Polyprenyl-6-methoxyphenol + Oxygen <=> 2-Polyprenyl-6-methoxy-1,4-benzoquinone + H2O (R08773, EC 1.14.13.-). Catalysed by 2-octaprenyl-6-methoxyphenol hydroxylase: ubiH.
- 2-Polyprenyl-6-methoxy-1,4-benzoquinone <=> 2-Polyprenyl-3-methyl-6-methoxy-1,4-benzoquinone. 2-Polyprenyl-6-methoxy-1,4-benzoquinone + S-Adenosyl-L-methionine <=> 2-Polyprenyl-3-methyl-6-methoxy-1,4-benzoquinone + S-Adenosyl-L-homocysteine (R08774). Catalysed by demethylmenaquinone methyltransferase / 2-methoxy-6-polyprenyl-1,4-benzoquinol methylase: ubiE.
- 2-Polyprenyl-3-methyl-6-methoxy-1,4-benzoquinone <=> 2-Polyprenyl-3-methyl-5-hydroxy-6-methoxy-1,4-benzoquinone. 2-Polyprenyl-3-methyl-6-methoxy-1,4-benzoquinone + Reduced acceptor + Oxygen <=> 2-Polyprenyl-3-methyl-5-hydroxy-6-methoxy-1,4-benzoquinone + Acceptor + H2O (R08775, EC 1.14.13.-). Catalysed by 3-demethoxyubiquinol 3-hydroxylase: coq7.
- Links Ubiquinol and Ubiquinone. 2 Ubiquinol + Oxygen + 4 H+ <=> 2 Ubiquinone + 2 H2O + 4 H+ (R11325, EC 7.1.1.7). Catalysed by cytochrome bd ubiquinol oxidase subunit I: E4T55_09530, E4T55_11515; cytochrome bd ubiquinol oxidase subunit II: cydB (E4T55_09535), cydB (E4T55_11510).
- meso-2,6-Diaminoheptanedioate <=> UDP-N-acetylmuramoyl-L-alanyl-gamma-D-glutamyl-meso-2,6-diaminopimelate. ATP + UDP-N-acetylmuramoyl-L-alanyl-D-glutamate + meso-2,6-Diaminoheptanedioate <=> ADP + Orthophosphate + UDP-N-acetylmuramoyl-L-alanyl-gamma-D-glutamyl-meso-2,6-diaminopimelate (R02788, EC 6.3.2.13). Catalysed by UDP-N-acetylmuramoyl-L-alanyl-D-glutamate--2,6-diaminopimelate ligase: E4T55_13765.
- UDP-N-acetylmuramoyl-L-alanyl-gamma-D-glutamyl-meso-2,6-diaminopimelate <=> UDP-N-acetylmuramoyl-L-alanyl-D-glutamyl-6-carboxy-L-lysyl-D-alanyl-D-alanine. ATP + UDP-N-acetylmuramoyl-L-alanyl-gamma-D-glutamyl-meso-2,6-diaminopimelate + D-Alanyl-D-alanine <=> ADP + Orthophosphate + UDP-N-acetylmuramoyl-L-alanyl-D-glutamyl-6-carboxy-L-lysyl-D-alanyl-D-alanine (R04617, EC 6.3.2.10). Catalysed by UDP-N-acetylmuramoyl-tripeptide--D-alanyl-D-alanine ligase: E4T55_04855.
- UDP-N-acetylmuramoyl-L-alanyl-D-glutamyl-6-carboxy-L-lysyl-D-alanyl-D-alanine <=> Undecaprenyl-diphospho-N-acetylmuramoyl-L-alanyl-D-glutamyl-meso-2,6-diaminopimeloyl-D-alanyl-D-alanine. UDP-N-acetylmuramoyl-L-alanyl-D-glutamyl-6-carboxy-L-lysyl-D-alanyl-D-alanine + di-trans,poly-cis-Undecaprenyl phosphate <=> UMP + Undecaprenyl-diphospho-N-acetylmuramoyl-L-alanyl-D-glutamyl-meso-2,6-diaminopimeloyl-D-alanyl-D-alanine (R05630, EC 2.7.8.13). Catalysed by phospho-N-acetylmuramoyl-pentapeptide-transferase: E4T55_04850.
- Undecaprenyl-diphospho-N-acetylmuramoyl-L-alanyl-D-glutamyl-meso-2,6-diaminopimeloyl-D-alanyl-D-alanine <=> Undecaprenyl-diphospho-N-acetylmuramoyl-(N-acetylglucosamine)-L-alanyl-D-glutamyl-meso-2,6-diaminopimeloyl-D-alanyl-D-alanine. Undecaprenyl-diphospho-N-acetylmuramoyl-L-alanyl-D-glutamyl-meso-2,6-diaminopimeloyl-D-alanyl-D-alanine + UDP-N-acetyl-alpha-D-glucosamine <=> Undecaprenyl-diphospho-N-acetylmuramoyl-(N-acetylglucosamine)-L-alanyl-D-glutamyl-meso-2,6-diaminopimeloyl-D-alanyl-D-alanine + UDP (R05032, EC 2.4.1.227). Catalysed by UDP-N-acetylglucosamine--N-acetylmuramyl-(pentapeptide) pyrophosphoryl-undecaprenol N-acetylglucosamine transferase: E4T55_01930.
- alpha,alpha-Trehalose <=> D-Glucose. alpha,alpha-Trehalose + Orthophosphate <=> D-Glucose + beta-D-Glucose 1-phosphate (R02727, EC 2.4.1.64). Catalysed by alpha,alpha-trehalose phosphorylase: E4T55_01120.
- Cellulose <=> Cellodextrin. Cellulose + H2O <=> Cellulose + Cellodextrin (R11307, EC 3.2.1.4). Catalysed by endoglucanase: E4T55_04480.
- Cellodextrin <=> Cellobiose (R11308, EC 3.2.1.4). Catalysed by endoglucanase: E4T55_04480.
- 1,3-beta-D-Glucan <=> D-Glucose. 1,3-beta-D-Glucan + H2O <=> D-Glucose + 1,3-beta-D-Glucan (R00308, EC 3.2.1.58). Catalysed by glucan 1,3-beta-glucosidase: E4T55_09305.
- D-Glucuronolactone <=> D-Glucarate. D-Glucuronolactone + NAD+ + 2 H2O <=> D-Glucarate + NADH + H+ (R02957, EC 1.2.1.3). Catalysed by aldehyde dehydrogenase (NAD+): E4T55_14000.
- Indole-3-acetaldehyde <=> Indole-3-acetate. Indole-3-acetaldehyde + NAD+ + H2O <=> Indole-3-acetate + NADH + H+ (R02678, EC 1.2.1.3). Catalysed by aldehyde dehydrogenase (NAD+): E4T55_14000.
- (Indol-3-yl)acetamide <=> Indole-3-acetate. (Indol-3-yl)acetamide + H2O <=> Indole-3-acetate + Ammonia (R03096, EC 3.5.1.4). Catalysed by amidase: E4T55_02220, E4T55_06310.
- 3-Hydroxyanthranilate <=> Cinnavalininate. 2 3-Hydroxyanthranilate + 4 Oxygen <=> Cinnavalininate + 2 Superoxide + 2 Hydrogen peroxide + 2 H+ (R02670, EC 1.11.1.6). Catalysed by catalase: E4T55_03555.
- Nicotinate D-ribonucleotide <=> Nicotinate. Nicotinate D-ribonucleotide + Diphosphate + ADP + Orthophosphate <=> Nicotinate + 5-Phospho-alpha-D-ribose 1-diphosphate + ATP + H2O + H+ (R01724, EC 6.3.4.21). Catalysed by nicotinate phosphoribosyltransferase: E4T55_01100.

This pathway is Metabolic pathways - Legionella israelensis.
KEGG pathway lib01100
